Peptide metabolism in Escherichia coli P0299438 11
Subsystem of AGORA2 Escherichia coli P0299438 11, a genome-scale metabolic model of Escherichia coli P0299438 11, version 2.01. It holds 18 reactions and 8 genes.

1. Hydrolysis of L-alanyl-L-aspartate (ALAASP1c), EC 3.4.11.23
   L-alanyl-L-aspartate + H2O <-> L-alanine + L-aspartate  (cytosol)
   Genes: ECP029943811_RS00835 or ECP029943811_RS23755 or ECP029943811_RS13370 or ECP029943811_RS05245 or ECP029943811_RS01305 or ECP029943811_RS04710 or ECP029943811_RS14035 or (ECP029943811_RS24495 or ECP029943811_RS04710)

2. Hydrolysis of L-alanyl-L-glutamine (ALAGLN1c), EC 3.4.11.23
   L-alanyl-L-glutamine + H2O <-> L-alanine + L-glutamine  (cytosol)
   Genes: ECP029943811_RS00835 or ECP029943811_RS23755 or ECP029943811_RS13370 or ECP029943811_RS05245 or ECP029943811_RS01305 or ECP029943811_RS04710 or ECP029943811_RS14035 or (ECP029943811_RS24495 or ECP029943811_RS04710)

3. Hydrolysis of L-alanyl-L-glutamate (ALAGLU1c), EC 3.4.11.23
   L-alanyl-L-glutamate + H2O <-> L-alanine + L-glutamate  (cytosol)
   Genes: ECP029943811_RS00835 or ECP029943811_RS23755 or ECP029943811_RS13370 or ECP029943811_RS05245 or ECP029943811_RS01305 or ECP029943811_RS04710 or ECP029943811_RS14035 or (ECP029943811_RS04710 or ECP029943811_RS24495)

4. Hydrolysis of L-alanylglycine (ALAGLY1c), EC 3.4.11.23
   L-alanylglycine + H2O <-> L-alanine + Glycine  (cytosol)
   Genes: ECP029943811_RS00835 or ECP029943811_RS23755 or ECP029943811_RS13370 or ECP029943811_RS05245 or ECP029943811_RS01305 or ECP029943811_RS04710 or ECP029943811_RS14035 or (ECP029943811_RS24495 or ECP029943811_RS04710)

5. Hydrolysis of L-alanyl-L-histidine (ALAHIS1c), EC 3.4.11.23
   L-alanyl-L-histidine + H2O <-> L-alanine + L-histidine  (cytosol)
   Genes: ECP029943811_RS00835 or ECP029943811_RS23755 or ECP029943811_RS13370 or ECP029943811_RS05245 or ECP029943811_RS01305 or ECP029943811_RS04710 or ECP029943811_RS14035 or (ECP029943811_RS04710 or ECP029943811_RS24495)

6. Hydrolysis of L-alanyl-L-leucine (ALALEU1c), EC 3.4.11.23
   L-alanyl-L-leucine + H2O <-> L-alanine + L-leucine  (cytosol)
   Genes: ECP029943811_RS00835 or ECP029943811_RS23755 or ECP029943811_RS13370 or ECP029943811_RS05245 or ECP029943811_RS01305 or ECP029943811_RS04710 or ECP029943811_RS14035 or (ECP029943811_RS04710 or ECP029943811_RS24495)

7. Hydrolysis of L-alanyl-L-threonine (ALATHR1c), EC 3.4.11.23
   L-alanyl-L-threonine + H2O <-> L-alanine + L-threonine  (cytosol)
   Genes: ECP029943811_RS00835 or ECP029943811_RS23755 or ECP029943811_RS13370 or ECP029943811_RS05245 or ECP029943811_RS01305 or ECP029943811_RS04710 or ECP029943811_RS14035 or (ECP029943811_RS24495 or ECP029943811_RS04710)

8. Hydrolysis of L-methionyl-L-alanine (METALA1c), EC 3.4.11.23
   H2O + L-methionyl-L-alanine <-> L-alanine + L-methionine  (cytosol)
   Genes: ECP029943811_RS00835 or ECP029943811_RS23755 or ECP029943811_RS13370 or ECP029943811_RS05245 or ECP029943811_RS01305 or ECP029943811_RS04710 or ECP029943811_RS14035 or (ECP029943811_RS24495 or ECP029943811_RS04710)

9. Hydrolysis of Glycyl-L-methionine (GLYMET1c), EC 3.4.11.23
   Glycyl-L-methionine + H2O <-> Glycine + L-methionine  (cytosol)
   Genes: ECP029943811_RS00835 or ECP029943811_RS23755 or ECP029943811_RS13370 or ECP029943811_RS05245 or ECP029943811_RS01305 or ECP029943811_RS04710 or ECP029943811_RS14035 or (ECP029943811_RS04710 or ECP029943811_RS24495)

10. Hydrolysis of Glycyl-L-asparagine (GLYASN1c), EC 3.4.11.23
   Glycyl-L-asparagine + H2O <-> L-asparagine + Glycine  (cytosol)
   Genes: ECP029943811_RS00835 or ECP029943811_RS23755 or ECP029943811_RS13370 or ECP029943811_RS05245 or ECP029943811_RS01305 or ECP029943811_RS04710 or ECP029943811_RS14035 or (ECP029943811_RS04710 or ECP029943811_RS24495)

11. Hydrolysis of Glycyl-L-aspartate (GLYASP1c), EC 3.4.11.23
   Glycyl-L-aspartate + H2O <-> L-aspartate + Glycine  (cytosol)
   Genes: ECP029943811_RS00835 or ECP029943811_RS23755 or ECP029943811_RS13370 or ECP029943811_RS05245 or ECP029943811_RS01305 or ECP029943811_RS04710 or ECP029943811_RS14035 or (ECP029943811_RS04710 or ECP029943811_RS24495)

12. Hydrolysis of Glycyl-L-glutamine (GLYGLN1c), EC 3.4.11.23
   Glycyl-L-glutamine + H2O <-> L-glutamine + Glycine  (cytosol)
   Genes: ECP029943811_RS00835 or ECP029943811_RS23755 or ECP029943811_RS13370 or ECP029943811_RS05245 or ECP029943811_RS01305 or ECP029943811_RS04710 or ECP029943811_RS14035 or (ECP029943811_RS24495 or ECP029943811_RS04710)

13. Hydrolysis of Glycyl-L-glutamate (GLYGLU1c), EC 3.4.11.23
   Glycyl-L-glutamate + H2O <-> L-glutamate + Glycine  (cytosol)
   Genes: ECP029943811_RS00835 or ECP029943811_RS23755 or ECP029943811_RS13370 or ECP029943811_RS05245 or ECP029943811_RS01305 or ECP029943811_RS04710 or ECP029943811_RS14035 or (ECP029943811_RS24495 or ECP029943811_RS04710)

14. Hydrolysis of Glycylleucine (GLYLEUHYDROc), EC 3.4.11.2
   Glycylleucine + H2O <-> Glycine + L-leucine  (cytosol)
   Genes: ECP029943811_RS00835 or ECP029943811_RS23755 or ECP029943811_RS13370 or ECP029943811_RS05245 or ECP029943811_RS01305 or ECP029943811_RS04710 or ECP029943811_RS14035 or (ECP029943811_RS24495 or ECP029943811_RS04710)

15. Hydrolysis of Glycylphenylalanine (GLYPHEHYc), EC 3.4.11.2
   Glycylphenylalanine + H2O <-> Glycine + L-phenylalanine  (cytosol)
   Genes: ECP029943811_RS00835 or ECP029943811_RS23755 or ECP029943811_RS13370 or ECP029943811_RS05245 or ECP029943811_RS01305 or ECP029943811_RS04710 or ECP029943811_RS14035 or (ECP029943811_RS24495 or ECP029943811_RS04710)

16. Hydrolysis of Prolylglycine (GLYPROPRO1c), EC 3.4.13.18
   Glycylproline + H2O <-> Glycine + L-proline  (cytosol)
   Genes: ECP029943811_RS00835 or ECP029943811_RS23755 or ECP029943811_RS13370 or ECP029943811_RS05245 or ECP029943811_RS01305 or ECP029943811_RS04710 or ECP029943811_RS14035 or (ECP029943811_RS04710 or ECP029943811_RS24495)

17. Hydrolysis of Glycyl-L-tyrosine (GLYTYR1c), EC 3.4.11.23
   Glycyl-L-tyrosine + H2O <-> Glycine + L-tyrosine  (cytosol)
   Genes: ECP029943811_RS00835 or ECP029943811_RS23755 or ECP029943811_RS13370 or ECP029943811_RS05245 or ECP029943811_RS01305 or ECP029943811_RS04710 or ECP029943811_RS14035 or (ECP029943811_RS24495 or ECP029943811_RS04710)

18. Gly-Cys aminopeptidase (AMPTASEGC)
   Gly-Cys + H2O -> L-cysteine + Glycine  (cytosol)
   Genes: ECP029943811_RS00835 or ECP029943811_RS23755 or ECP029943811_RS13370 or ECP029943811_RS05245 or ECP029943811_RS01305 or ECP029943811_RS04710 or ECP029943811_RS14035 or (ECP029943811_RS24495 or ECP029943811_RS04710)

Genes: ECP029943811_RS00835, ECP029943811_RS23755, ECP029943811_RS13370, ECP029943811_RS05245, ECP029943811_RS01305, ECP029943811_RS04710, ECP029943811_RS14035, ECP029943811_RS24495